One subsystem of ec042 (PaulineGHG/aucomana), a genome-scale metabolic model of an organism or community that the file does not name: 5 reactions and 10 genes.

1. peptidoglycan synthetase (penicillin-binding protein 3)
   2 ditrans,octacis-undecaprenyldiphospho-N-acetyl-(N-acetylglucosaminyl)muramoyl-L-alanyl-γ-D-isoglutaminyl-L-lysyl-(glycyl)5-D-alanyl-D-alanine → H+ + di-trans,octa-cis-undecaprenyl diphosphate + a peptidoglycan dimer (S. aureus)  (cytosol)
   Genes: (EC042_0149) or (EC042_3498) or (EC042_0085) or (EC042_3657)

2. penicillin-binding protein 4 [includes: D-alanyl-D-alanine carboxypeptidase; D-alanyl-D-alanine-endopeptidase]
   2 a peptidoglycan dimer (S. aureus) → a peptidoglycan with D,D cross-link (S. aureus) + D-alanine  (cytosol)
   Genes: (EC042_0930) or (EC042_0667) or (EC042_2255) or (EC042_3473)

3. phospho-N-acetylmuramoyl-pentapeptide-transfera se
   UDP-N-acetyl-α-D-muramoyl-L-alanyl-γ-D-glutamyl-L-lysyl-D-alanyl-D-alanine + di-trans,octa-cis-undecaprenyl phosphate ⇌ undecaprenyl-diphospho-N-acetylmuramoyl-L-alanyl-γ-D-glutamyl-L-lysyl- D-alanyl-D-alanine + UMP  (cytosol)
   Genes: EC042_0088

4. UDP-N-acetylglucosamine--N-acetylmuramyl-(penta pe ptide pyrophosphoryl-undecaprenol N-acetylglucosamine transferase
   undecaprenyl-diphospho-N-acetylmuramoyl-L-alanyl-γ-D-glutamyl-L-lysyl- D-alanyl-D-alanine + UDP-N-acetyl-α-D-glucosamine → H+ + ditrans,octacis-undecaprenyldiphospho-N-acetyl-(N-acetyl-β-D-glucosaminyl)muramoyl-L-alanyl-γ-D-glutamyl-L-lysyl-D-alanyl-D-alanine + UDP  (cytosol)
   Genes: EC042_0091

5. peptidoglycan synthetase (penicillin-binding protein 3)
   a peptidoglycan with (L-alanyl-γ-D-glutamyl-L-lysyl-D-alanyl-D-alanine) pentapeptide + ditrans,octacis-undecaprenyldiphospho-N-acetyl-(N-acetyl-β-D-glucosaminyl)muramoyl-L-alanyl-γ-D-glutamyl-L-lysyl-D-alanyl-D-alanine → di-trans,octa-cis-undecaprenyl diphosphate + a peptidoglycan with (L-alanyl-γ-D-glutamyl-L-lysyl-D-alanyl-D-alanine) pentapeptide  (cytosol)
   Genes: (EC042_0149) or (EC042_3498) or (EC042_0085) or (EC042_3657)

Genes: EC042_0930, EC042_0667, EC042_2255, EC042_3473, EC042_0149, EC042_3498, EC042_0085, EC042_3657, EC042_0088, EC042_0091

Subsystem: peptidoglycan biosynthesis II (staphylococci)